S-Adenosyl-L-Methionine Biosynthesis (SMP0426969)

Organism: Helicobacter pylori J99
Category: Metabolite Pathway / Metabolic
Propagated by homology from SMP0000857

Description
S-adenosyl-L-methionine biosynthesis(SAM) is synthesized in the cytosol of the cell from L-methionine and ATP. This reaction is catalyzed by methionine adenosyltransferase. L methione is taken up from the environment through a complex reaction coupled transport and then proceeds too synthesize the s adenosylmethionine through a adenosylmethionine synthase. S-adenosylmethionine then interacts with a hydrogen ion through an adenosylmethionine decarboxylase resulting in a carbon dioxide and a S-adenosyl 3-methioninamine. This compound interacts with a putrescine through a spermidine synthase resulting in a spermidine, a hydrogen ion and a S-methyl-5'-thioadenosine. The latter compound is degraded by interacting with a water molecule through a 5' methylthioadenosine nucleosidase resulting in an adenine and a S-methylthioribose which is then release into the environment